One subsystem of A. rectalis ATCC 33656 (complicatedZ/CGP), a genome-scale metabolic model of an organism or community that the file does not name: 4 reactions and 5 genes.
The model file names no subsystems; reactions are grouped by the subsystem or pathway that their identifiers have in BiGG, VMH, KEGG or MetaCyc, so a group may be only a fragment of its pathway.

reaction | equation | compartment | EC | gene rule | PMID
S-(hydroxymethyl)glutathione synthase | GSH + Formaldehyde <=> S-(Hydroxymethyl)glutathione | cytosol | 4.4.1.22 | - | -
ATP:D-fructose-6-phosphate 1-phosphotransferase | ATP + D-fructose-6-phosphate => ADP + H+ + D-fructose-1,6-bisphosphate | cytosol | 2.7.1.11 | AMLOPFJK_00305 or AMLOPFJK_00989 | -
D-Fructose-1,6-bisphosphate 1-phosphohydrolase | H2O + D-fructose-1,6-bisphosphate => Phosphate + D-fructose-6-phosphate | cytosol | 3.1.3.11 | AMLOPFJK_00859 or AMLOPFJK_01360 | -
D-fructose-1,6-bisphosphate D-glyceraldehyde-3-phosphate-lyase (glycerone-phosphate-forming) | D-fructose-1,6-bisphosphate <=> Glycerone-phosphate + Glyceraldehyde3-phosphate | cytosol | 4.1.2.13 | AMLOPFJK_00654 | -

Subsystem: Methane metabolism